One subsystem of AGORA2 Enterococcus faecium UAA1484, a genome-scale metabolic model of Enterococcus faecium UAA1484, version 2.01: 7 reactions and 7 genes.

reaction | equation | compartment | EC | gene rule | PMID
4-hydroxy-tetrahydrodipicolinate synthase | L-Aspartate 4-semialdehyde + Pyruvate <-> 4-hydroxy-tetrahydrodipicolinate + H2O + H+ | cytosol | - | 1158555.3.1063.peg or 1158555.3.2980.peg | -
4-hydroxy-tetrahydrodipicolinate reductase | 4-hydroxy-tetrahydrodipicolinate + H+ + NADH <-> H2O + NAD+ + 2,3,4,5-Tetrahydrodipicolinate | cytosol | - | 1158555.3.2979.peg | -
L,L-diaminopimelate aminotransferase (irreversible) | L-glutamate + H2O + H+ + 2,3,4,5-Tetrahydrodipicolinate -> LL-2,6-Diaminoheptanedioate + 2-Oxoglutarate | cytosol | - | 1158555.3.2978.peg | -
diaminopimelate epimerase | LL-2,6-Diaminoheptanedioate <-> meso-2,6-Diaminoheptanedioate | cytosol | 5.1.1.7 | UA7_RS13890 | -
Acetyl-L,L-diaminopimelate aminotransferase | 2-Oxoglutarate + N6-Acetyl-LL-2,6-diaminoheptanedioate <-> N Acetyl L 2 amino 6 oxopimelate + L-glutamate | cytosol | 2.6.1.- | 1158555.3.2975.peg | -
N-acetyl-L,L-diaminopimelate deacetylase irreversible | H2O + N6-Acetyl-LL-2,6-diaminoheptanedioate -> LL-2,6-Diaminoheptanedioate + Acetate | cytosol | - | 1158555.3.2981_17.peg | -
lysine decarboxylase | H+ + L-lysine -> 1,5-Diaminopentane + CO2 | cytosol | 4.1.1.18 | - | -

Subsystem: Lysine metabolism